Cardiolipin Biosynthesis CL(18:0/20:2(11Z,14Z)/22:6(4Z,7Z,10Z,13Z,16Z,19Z)/14:0) (SMP0651070)

Organism: Rattus norvegicus
Category: Metabolite Pathway / Metabolic
Propagated by homology from SMP0213163

Description
Cardiolipin (CL) is an important component of the inner mitochondrial membrane where it constitutes about 20% of the total lipid composition. It is essential for the optimal function of numerous enzymes that are involved in mitochondrial energy metabolism (Wikipedia). Cardiolipin biosynthesis occurs mainly in the mitochondria, but there also exists an alternative synthesis route for CDP-diacylglycerol that takes place in the endoplasmic reticulum. This second route may supplement this pathway. All membrane-localized enzymes are coloured dark green in the image. First, dihydroxyacetone phosphate (or glycerone phosphate) from glycolysis is used by the cytosolic enzyme glycerol-3-phosphate dehydrogenase [NAD(+)] to synthesize sn-glycerol 3-phosphate. Second, the mitochondrial outer membrane enzyme glycerol-3-phosphate acyltransferase esterifies an acyl-group to the sn-1 position of sn-glycerol 3-phosphate to form 1-acyl-sn-glycerol 3-phosphate (lysophosphatidic acid or LPA). Third, the enzyme 1-acyl-sn-glycerol-3-phosphate acyltransferase converts LPA into phosphatidic acid (PA or 1,2-diacyl-sn-glycerol 3-phosphate) by esterifying an acyl-group to the sn-2 position of the glycerol backbone. PA is then transferred to the inner mitochondrial membrane to continue cardiolipin synthesis. Fourth, magnesium-dependent phosphatidate cytidylyltransferase catalyzes the conversion of PA into CDP-diacylglycerol. Fifth, CDP-diacylglycerol--glycerol-3-phosphate 3-phosphatidyltransferase synthesizes phosphatidylglycerophosphate (PGP). Sixth, phosphatidylglycerophosphatase and protein-tyrosine phosphatase dephosphorylates PGP to form phosphatidylglycerol (PG). Last, cardiolipin synthase catalyzes the synthesis of cardiolipin by transferring a phosphatidyl group from a second CDP-diacylglycerol to PG. It requires a divalent metal cation cofactor.

References
PMID 15057822, PMID 22673903, PMID 15489334, PMID 15632090